TBhypo680Balanced (celawson87/reverseEcology): genome-scale metabolic model of an organism or community that the file does not name
File TBhypo680Balanced.xml in the GitHub repository celawson87/reverseEcology.

The model has 539 reactions, 657 metabolites and 332 genes. Metabolites by compartment: cytoplasm 606, extracellular 51.

Subsystems (reactions, genes):
- mycolic acid synthesis|Fatty Acid Biosynthesis FASII: 39, 3
- Fatty Acid Biosynthesis FASII: 28, 3
- Glycerolipid and Glycerophospholipid Metabolism in Bacteria: 26, 3
- ABC transporter dipeptide (TC 3.A.1.5.2): 19, 3
- Recycling of Peptidoglycan Amino Acids|Protein degradation: 18, 4
- Phosphate metabolism|Glycerolipid and Glycerophospholipid Metabolism in Bacteria: 16, 3
- Teichoic and lipoteichoic acids biosynthesis|Methicillin resistance in Staphylococci|Teichuronic acid biosynthesis: 10, 2
- Purine conversions|pyrimidine conversions: 9, 1
- TCA Cycle: 7, 6
- Xanthosine utilization (xap region): 7, 1
- Coenzyme A Biosynthesis: 7, 5
- Peptidoglycan Biosynthesis|Peptidoglycan Biosynthesis 2: 7, 5
- Choline and Betaine Uptake and Betaine Biosynthesis: 7, 4
- Histidine Biosynthesis: 6, 6
- Methylglyoxal Metabolism|Glycerolipid and Glycerophospholipid Metabolism in Bacteria|Entner-Doudoroff Pathway|Pyruvate metabolism II: acetyl-CoA, acetogenesis from pyruvate: 6, 3
- Dehydrogenase complexes|Leucine Degradation and HMG-CoA Metabolism|Isoleucine degradation|Branched chain amino acid degradation regulons|Valine degradation: 6, 1
- Purine conversions: 6, 6
- polyprenyl synthesis|Nonmevalonate Branch of Isoprenoid Biosynthesis|Isoprenoid Biosynthesis: 6, 3
- Coenzyme A Biosynthesis|Branched-Chain Amino Acid Biosynthesis: 6, 1
- Pterin metabolism|Methanopterin biosynthesis2|tRNA modification Archaea Henri|Folate Biosynthesis|Queuosine-Archaeosine Biosynthesis|Folate Biosynthesis (Phoenix Copy)|Zinc regulated enzymes|Pterin metabolism 3: 5, 1
- Reactions with no subsystem: 5, 4
- Beta-Glucoside Metabolism: 5, 1
- Common Pathway For Synthesis of Aromatic Compounds (DAHP synthase to chorismate)|Chorismate Synthesis: 4, 4
- Di-Inositol-Phosphate biosynthesis: 4, 2
- De Novo Purine Biosynthesis: 4, 3
- Branched-Chain Amino Acid Biosynthesis|Leucine Biosynthesis: 4, 5
- Succinate dehydrogenase: 4, 8
- Respiratory Complex I: 4, 16
- Glycerol and Glycerol-3-phosphate Uptake and Utilization: 4, 2
- Auxin biosynthesis|Tryptophan synthesis: 4, 3
- Lysine Biosynthesis DAP Pathway: 4, 4
- Menaquinone and Phylloquinone Biosynthesis: 4, 3
- De Novo Pyrimidine Synthesis|YgfZ: 4, 3
- Fructooligosaccharides(FOS) and Raffinose Utilization|Melibiose Utilization|Galactosylceramide and Sulfatide metabolism: 4, 1
- Isobutyryl-CoA to Propionyl-CoA Module|Isoleucine degradation|Acetone Butanol Ethanol Synthesis|Acetyl-CoA fermentation to Butyrate|Valine degradation: 3, 1
- ABC transporter branched-chain amino acid (TC 3.A.1.4.1): 3, 10
- YgfZ|TCA Cycle|Succinate dehydrogenase|Serine-glyoxylate cycle: 3, 2
- Auxin biosynthesis|Aromatic amino acid degradation: 3, 1
- Threonine and Homoserine Biosynthesis|Methionine Biosynthesis: 3, 2
- Coenzyme B12 biosynthesis: 3, 1
- Proteorhodopsin|Carotenoids: 3, 1
- Glycolysis and Gluconeogenesis, including Archaeal enzymes|Formaldehyde assimilation: Ribulose monophosphate pathway|Glycolysis and Gluconeogenesis|Sucrose Metabolism: 3, 1
- Alanine biosynthesis|Leucine Biosynthesis|Isoleucine degradation|Aminotransferases:Aromatic Pathway and More, A work in progress|Pyruvate Alanine Serine Interconversions|Dehydrogenase complexes|Branched-Chain Amino Acid Biosynthesis|Leucine Degradation and HMG-CoA Metabolism|Methionine Salvage|Branched chain amino acid degradation regulons|Valine degradation: 3, 1
- Hexitol degradation|Calvin-Benson cycle|Formaldehyde assimilation: Ribulose monophosphate pathway|Glycolysis and Gluconeogenesis: 3, 2
- Peptidoglycan Biosynthesis|Photorespiration (oxidative C2 cycle)|Glutamine synthetases|Peptidoglycan Biosynthesis 2|Glutamine, Glutamate, Aspartate and Asparagine Biosynthesis|Ammonia assimilation: 3, 1
- Aminotransferases:Aromatic Pathway and More, A work in progress|Histidine Biosynthesis|Homogentisate pathway of aromatic compound degradation: 3, 1
- Peptidoglycan Biosynthesis|UDP-N-acetylmuramate from Fructose-6-phosphate Biosynthesis|Peptidoglycan Biosynthesis 2: 3, 3
- Pyridoxin (Vitamin B6) Biosynthesis: 3, 3
- Protein Acetylation and Deacetylation in Bacteria|Methylcitrate cycle|Ketoisovalerate oxidoreductase|Pyruvate metabolism II: acetyl-CoA, acetogenesis from pyruvate: 3, 1
- Maltose and Maltodextrin Utilization: 3, 5
- Methionine Biosynthesis: 3, 4
- Purine Utilization|Hydantoin metabolism: 3, 1
- Sulfate assimilation|Methionine Biosynthesis: 2, 2
- Phosphate metabolism|NAD and NADP cofactor biosynthesis global: 2, 3
- Proline Synthesis|A Hypothetical Protein Related to Proline Metabolism|Proline, 4-hydroxyproline uptake and utilization: 2, 1
- Alginate metabolism|Mannose Metabolism|Perosamine Synthesis Vibrio: 2, 3
- Inorganic Sulfur Assimilation|Cysteine Biosynthesis: 2, 1
- Calvin-Benson cycle|Pentose phosphate pathway: 2, 2
- Fermentations: Lactate|Pentose phosphate pathway|Sugar utilization in Thermotoga|Formaldehyde assimilation: Ribulose monophosphate pathway|Glycolysis and Gluconeogenesis|Entner-Doudoroff Pathway: 2, 1
- Purine conversions|Menaquinone Biosynthesis via Futalosine: 2, 1
- De Novo Pyrimidine Synthesis: 2, 2
- YgfZ|Histidine Biosynthesis|Zinc regulated enzymes: 2, 1
- YgfZ|NAD and NADP cofactor biosynthesis global|NAD regulation: 2, 1
- Creatine and Creatinine Degradation|pyrimidine conversions: 2, 1
- Glycolysis and Gluconeogenesis, including Archaeal enzymes|Hexitol degradation|N-Acetyl-Galactosamine and Galactosamine Utilization|Glycolysis and Gluconeogenesis|D-Tagatose and Galactitol Utilization: 2, 1
- YgfZ|Methionine Biosynthesis|5-FCL-like protein|Acetyl-CoA pathway of CO2 fixation|One-carbon metabolism by tetrahydropterines|Serine-glyoxylate cycle: 2, 1
- Branched-Chain Amino Acid Biosynthesis: 2, 1
- Threonine and Homoserine Biosynthesis: 2, 1
- Threonine and Homoserine Biosynthesis|Phenylalanine synthesis|Proline, 4-hydroxyproline uptake and utilization|Aminotransferases:Aromatic Pathway and More, A work in progress|Glutamine, Glutamate, Aspartate and Asparagine Biosynthesis: 2, 1
- Folate Biosynthesis|Folate Biosynthesis (Phoenix Copy)|5-FCL-like protein|One-carbon metabolism by tetrahydropterines|Serine-glyoxylate cycle: 2, 2
- Lactose and Galactose Uptake and Utilization: 2, 2
- Arginine Biosynthesis extended|Arginine Biosynthesis: 2, 2
- riboflavin to FAD|Riboflavin, FMN and FAD metabolism: 2, 1
- Folate Biosynthesis|Folate Biosynthesis (Phoenix Copy)|YgfZ: 2, 1
- Polyprenyl Diphosphate Biosynthesis|Isoprenoid Biosynthesis: 2, 2
- Terminal cytochrome C oxidases|Terminal cytochrome C oxidases copy: 2, 5
- N-linked Glycosylation in Bacteria|Lactose and Galactose Uptake and Utilization|Lacto-N-Biose I and Galacto-N-Biose Metabolic Pathway|Rhamnose containing glycans|linker unit-arabinogalactan synthesis: 2, 1
- Murein hydrolase regulation and cell death|tRNA modification Bacteria|pyrimidine conversions: 2, 1
- Glycerolipid and Glycerophospholipid Metabolism in Bacteria|Glutaredoxins|Glycerol and Glycerol-3-phosphate Uptake and Utilization: 2, 1
- Fermentations: Lactate|Acetone Butanol Ethanol Synthesis|Glycerolipid and Glycerophospholipid Metabolism in Bacteria|Fermentations: Mixed acid: 2, 1
- NAD and NADP cofactor biosynthesis global|NAD regulation: 2, 2
- Sugar utilization in Thermotoga|Glycolysis and Gluconeogenesis|Entner-Doudoroff Pathway|Sugar utilization in Thermotogales|Sucrose Metabolism: 2, 1
- Pseudomonas quinolone signal PQS|Chorismate: Intermediate for synthesis of PAPA antibiotics, PABA, anthranilate, 3-hydroxyanthranilate and more.|Tryptophan synthesis: 2, 2
- Branched-Chain Amino Acid Biosynthesis|Acetoin, butanediol metabolism: 2, 3
- Dehydrogenase complexes|TCA Cycle: 2, 1
- pyrimidine conversions: 2, 2
- Xylose utilization|Sugar utilization in Thermotogales: 2, 1
- Glycine and Serine Utilization|Serine Biosynthesis|Pyridoxin (Vitamin B6) Biosynthesis|Aminotransferases:Aromatic Pathway and More, A work in progress: 2, 1
- Deoxyribose and Deoxynucleoside Catabolism|Adenosyl nucleosidases|Purine conversions|pyrimidine conversions: 2, 1
- Lysine Biosynthesis DAP Pathway|Threonine and Homoserine Biosynthesis: 2, 2
- Isoleucine degradation|Valine degradation: 2, 1
- Threonine degradation|Glycine Biosynthesis: 1, 1
- Xylose utilization|Ribitol, Xylitol, Arabitol, Mannitol and Sorbitol utilization|Sugar utilization in Thermotogales: 1, 1
- Peptidoglycan Biosynthesis|UDP-N-acetylmuramate from Fructose-6-phosphate Biosynthesis|Sialic Acid Metabolism: 1, 1
- Dehydrogenase complexes|Protein degradation: 1, 4
- Lactose and Galactose Uptake and Utilization|Galactosylceramide and Sulfatide metabolism: 1, 1
- Glyoxylate bypass: 1, 1
- Menaquinone and Phylloquinone Biosynthesis|Siderophore enterobactin biosynthesis and ferric enterbactin transport: 1, 1
- Nonmevalonate Branch of Isoprenoid Biosynthesis|Pyridoxin (Vitamin B6) Biosynthesis|Isoprenoid Biosynthesis: 1, 1
- Dehydrogenase complexes|Glycolysis and Gluconeogenesis, including Archaeal enzymes|Glycolysis and Gluconeogenesis|Entner-Doudoroff Pathway|Serine-glyoxylate cycle: 1, 1
- Glycine and Serine Utilization|Serine Biosynthesis|Pyridoxin (Vitamin B6) Biosynthesis: 1, 2
- High affinity phosphate transporter and control of PHO regulon|P uptake (cyanobacteria)|Phosphate metabolism: 1, 4
- Quinolinic acid and its derivatives|YgfZ|Cobalt-zinc-cadmium resistance|NAD and NADP cofactor biosynthesis global|NAD regulation: 1, 1
- Peptidoglycan Biosynthesis|Type IV pilus|Peptidoglycan Biosynthesis 2: 1, 1
- Inositol catabolism|Isobutyryl-CoA to Propionyl-CoA Module|Branched chain amino acid degradation regulons|Valine degradation: 1, 1
- Glutamine, Glutamate, Aspartate and Asparagine Biosynthesis: 1, 1
- Peptidoglycan Biosynthesis|Poly-gamma-glutamate biosynthesis|Peptidoglycan Biosynthesis 2|Glutamine, Glutamate, Aspartate and Asparagine Biosynthesis: 1, 1
- L-rhamnose utilization: 1, 1
- Alanine biosynthesis|YgfZ|tRNA modification Bacteria|mcm5s2U biosynthesis in tRNA|Flavohaemoglobin|mnm5U34 biosynthesis bacteria|Fe-cluster assembly|tRNA modification yeast cytoplasmic|tRNA modification Archaea: 1, 3
- Histidine Biosynthesis|Tryptophan synthesis: 1, 1
- Hyperosmotic potassium uptake|Potassium homeostasis: 1, 2
- Alanine biosynthesis|Pyruvate Alanine Serine Interconversions: 1, 1
- Tryptophan synthesis: 1, 1
- Teichoic and lipoteichoic acids biosynthesis: 1, 1
- Protein Acetylation and Deacetylation in Bacteria|Methylcitrate cycle|Propionate-CoA to Succinate Module: 1, 1
- Folate Biosynthesis|Folate Biosynthesis (Phoenix Copy)|Pentose phosphate pathway: 1, 1
- Stringent Response, (p)ppGpp metabolism: 1, 1
- Methionine Biosynthesis|Carbon monoxide induced hydrogenase: 1, 2
- Calvin-Benson cycle|2-phosphoglycolate salvage|Pentose phosphate pathway: 1, 1
- Common Pathway For Synthesis of Aromatic Compounds (DAHP synthase to chorismate)|Chorismate Synthesis|Quinate degradation: 1, 1
- Biogenesis of c-type cytochromes|YgfZ|TCA Cycle|Glyoxylate bypass|Homogentisate pathway of aromatic compound degradation|Glyoxylate Synthesis|Propionate-CoA to Succinate Module|Serine-glyoxylate cycle: 1, 1
- Folate Biosynthesis|Folate Biosynthesis (Phoenix Copy)|Nucleoside triphosphate pyrophosphohydrolase MazG: 1, 1
- Pyruvate metabolism I: anaplerotic reactions, PEP: 1, 1
- Glutamine, Glutamate, Aspartate and Asparagine Biosynthesis|Ammonia assimilation: 1, 3
- Pyruvate metabolism I: anaplerotic reactions, PEP|Fermentations: Mixed acid|Serine-glyoxylate cycle: 1, 1
- Phenylalanine and Tyrosine Branches from Chorismate: 1, 1
- De Novo Pyrimidine Synthesis|pyrimidine conversions: 1, 2
- Dehydrogenase complexes|Lipoic acid metabolism|Leucine Degradation and HMG-CoA Metabolism|Isoleucine degradation|Branched chain amino acid degradation regulons|Valine degradation: 1, 1
- Formate dehydrogenase|Formate hydrogenase|Bacterial cyanide production and tolerance mechanisms: 1, 1
- Proline Synthesis|Proline, 4-hydroxyproline uptake and utilization|Glutamate dehydrogenases|Glutamine, Glutamate, Aspartate and Asparagine Biosynthesis|Arginine and Ornithine Degradation: 1, 1
- Dehydrogenase complexes|TCA Cycle|Pyruvate metabolism II: acetyl-CoA, acetogenesis from pyruvate: 1, 1
- Ribosome biogenesis bacterial|tRNA modification Bacteria|rRNA modification Bacteria: 1, 2
- Glycine reductase, sarcosine reductase and betaine reductase: 1, 2
- Common Pathway For Synthesis of Aromatic Compounds (DAHP synthase to chorismate)|Chorismate Synthesis|YgfZ: 1, 1
- Chitin and N-acetylglucosamine utilization|Formaldehyde assimilation: Ribulose monophosphate pathway|Sugar utilization in Thermotogales: 1, 2
- Dehydrogenase complexes|Methionine Degradation|Pyruvate metabolism II: acetyl-CoA, acetogenesis from pyruvate: 1, 4
- Ammonia assimilation: 1, 2
- Dehydrogenase complexes|Pyruvate metabolism II: acetyl-CoA, acetogenesis from pyruvate: 1, 1
- Glycolysis and Gluconeogenesis, including Archaeal enzymes|Calvin-Benson cycle: 1, 1
- Peptidoglycan Biosynthesis|Methicillin resistance in Staphylococci|Peptidoglycan Biosynthesis 2: 1, 1
- Staphylococcal pathogenicity islands SaPI|Purine conversions: 1, 1
- Purine Utilization: 1, 1
- Calvin-Benson cycle|Pyridoxin (Vitamin B6) Biosynthesis|Glutaredoxins|Redox-dependent regulation of nucleus processes|Glycolysis and Gluconeogenesis|Entner-Doudoroff Pathway: 1, 1
- F0F1-type ATP synthase: 1, 2
- Fructose utilization: 1, 1
- Proline Synthesis|Proline, 4-hydroxyproline uptake and utilization: 1, 1
- De Novo Pyrimidine Synthesis|Allantoin degradation|YgfZ|Zinc regulated enzymes: 1, 1
- MLST|Glycerolipid and Glycerophospholipid Metabolism in Bacteria|Dihydroxyacetone kinases|Glycerol and Glycerol-3-phosphate Uptake and Utilization: 1, 1
- Inositol catabolism: 1, 1
- ECF class transporters|Biotin biosynthesis: 1, 1
- Transport of Manganese: 1, 1
- Glycine and Serine Utilization|Serine Biosynthesis|Glycine cleavage system|Serine-glyoxylate cycle|Glycine Biosynthesis|Folate Biosynthesis|Flavohaemoglobin|Photorespiration (oxidative C2 cycle)|Folate Biosynthesis (Phoenix Copy)|5-FCL-like protein: 1, 1
- One-carbon metabolism by tetrahydropterines|Serine-glyoxylate cycle: 1, 1
- Pyruvate Alanine Serine Interconversions: 1, 1
- Fatty Acid Biosynthesis FASII|Na+ translocating decarboxylases and related biotin-dependent enzymes: 1, 1
- Protection from Reactive Oxygen Species|Photorespiration (oxidative C2 cycle)|Oxidative stress: 1, 2
- Nonmevalonate Branch of Isoprenoid Biosynthesis|Isoprenoid Biosynthesis: 1, 1
- Putrescine utilization pathways: 1, 1
- Glyoxylate bypass|Glyoxylate Synthesis: 1, 1
- Folate Biosynthesis|Folate Biosynthesis (Phoenix Copy)|YgfZ|Methanopterin biosynthesis2|Pterin metabolism 3: 1, 1
- Dehydrogenase complexes|TCA Cycle|Serine-glyoxylate cycle: 1, 2
- Aromatic amino acid degradation: 1, 1
- Chitin and N-acetylglucosamine utilization|Sugar utilization in Thermotogales|Sialic Acid Metabolism: 1, 1
- Pentose phosphate pathway|YgfZ|De Novo Purine Biosynthesis: 1, 1
- Lipid A-Ara4N pathway ( Polymyxin resistance )|Streptococcal Hyaluronic Acid Capsule|Sucrose Metabolism|Teichuronic acid biosynthesis: 1, 1
- Glutamate dehydrogenases|Glutamine, Glutamate, Aspartate and Asparagine Biosynthesis: 1, 1
- Menaquinone and Phylloquinone Biosynthesis|Muconate lactonizing enzyme family: 1, 2
- De Novo Pyrimidine Synthesis|Macromolecular synthesis operon: 1, 3
- Glu-tRNA(Gln) transamidation|tRNA aminoacylation|Heme and Siroheme Biosynthesis: 1, 1
- cAMP signaling in bacteria|Stringent Response, (p)ppGpp metabolism|Purine conversions: 1, 1
- Folate Biosynthesis|Folate Biosynthesis (Phoenix Copy)|Chorismate: Intermediate for synthesis of PAPA antibiotics, PABA, anthranilate, 3-hydroxyanthranilate and more.|Tryptophan synthesis: 1, 2
- Transport of Nickel and Cobalt: 1, 1
- Histidine Biosynthesis|Purine conversions: 1, 1
- Methionine Biosynthesis|Methionine Degradation: 1, 1
- Glycogen metabolism: 1, 1
- Calvin-Benson cycle|Pentose phosphate pathway|D-ribose utilization|Dihydroxyacetone kinases: 1, 1
- Deoxyribose and Deoxynucleoside Catabolism: 1, 1
- De Novo Purine Biosynthesis|Glutathione-regulated potassium-efflux system and associated functions: 1, 1
- Glycolysis and Gluconeogenesis, including Archaeal enzymes|Pyruvate metabolism I: anaplerotic reactions, PEP|Glycolysis and Gluconeogenesis: 1, 1
- Glycerate metabolism|Glycolysis and Gluconeogenesis, including Archaeal enzymes|Pyruvate metabolism I: anaplerotic reactions, PEP|Glycolysis and Gluconeogenesis|Fermentations: Mixed acid|Entner-Doudoroff Pathway: 1, 1
- Glycine and Serine Utilization|Glycine cleavage system|Photorespiration (oxidative C2 cycle)|YgfZ: 1, 1
- Thioredoxin-disulfide reductase|Glycine reductase, sarcosine reductase and betaine reductase|pyrimidine conversions|Wyeosine-MimG Biosynthesis: 1, 1
- Polyamine Metabolism|Putrescine utilization pathways: 1, 4
- Xylose utilization: 1, 3
- Pentose phosphate pathway|D-gluconate and ketogluconates metabolism|Sugar utilization in Thermotoga|Formaldehyde assimilation: Ribulose monophosphate pathway|Entner-Doudoroff Pathway: 1, 1
- Thiamin biosynthesis: 1, 1
- Folate Biosynthesis|Folate Biosynthesis (Phoenix Copy)|Folate transporters|5-FCL-like protein|One-carbon metabolism by tetrahydropterines|Serine-glyoxylate cycle: 1, 1
- Arginine Deiminase Pathway|Arginine Biosynthesis extended|Arginine Biosynthesis|Arginine and Ornithine Degradation: 1, 1
- Fructooligosaccharides(FOS) and Raffinose Utilization|Maltose and Maltodextrin Utilization: 1, 2
- Experimental tye|Heme and Siroheme Biosynthesis: 1, 1
- Glycolysis and Gluconeogenesis, including Archaeal enzymes|Calvin-Benson cycle|YgfZ|Glycolysis and Gluconeogenesis|Entner-Doudoroff Pathway: 1, 1
- Glycolysis and Gluconeogenesis, including Archaeal enzymes|Calvin-Benson cycle|MLST|Dihydroxyacetone kinases|Glycolysis and Gluconeogenesis: 1, 1
- Formate hydrogenase: 1, 1
- Glycine and Serine Utilization|Serine Biosynthesis: 1, 2
- HPr catabolite repression system: 1, 1
- Peptide methionine sulfoxide reductase: 1, 1
- Lactose and Galactose Uptake and Utilization|Galactose-inducible PTS: 1, 1
- Polyamine Metabolism|Arginine and Ornithine Degradation: 1, 1
- NAD and NADP cofactor biosynthesis global: 1, 1